Path2Models BMID000000141385: Pentose and glucuronate interconversions
Organism: Campylobacter fetus subsp. fetus (strain 82-40)
4 reactions and 4 genes.
The model assigns no subsystems; reactions are grouped by the KEGG pathway of their KEGG reaction, so a group may be only a fragment of its pathway. Arrows are two-way because the pipeline did not curate directions.

1. D-Ribulose-5-phosphate 3-epimerase, EC 5.1.3.1
   D-xylulose 5-phosphate(2-) ⇌ D-ribulose 5-phosphate(2-)  (intracellular)
   Genes: CFF8240_0861
   KEGG R01529

2. UTP:alpha-D-glucose-1-phosphate uridylyltransferase, EC 2.7.7.9
   H(+) + diphosphate(3-) + UDP-D-glucose(2-) ⇌ H(+) + UTP (3-) + alpha-D-glucose 1-phosphate(2-)  (intracellular)
   Genes: CFF8240_0078
   KEGG R00289

3. UDP-glucose:NAD+ 6-oxidoreductase, EC 1.1.1.22
   H2O + UDP-D-glucose(2-) + 2 NAD(+) ⇌ 3 H(+) + 2 NADH(2-) + UDP-alpha-D-glucuronate(3-)  (intracellular)
   Genes: CFF8240_1388
   KEGG R00286

4. D-altronate hydro-lyase (2-dehydro-3-deoxy-D-gluconate-forming), EC 4.2.1.7
   H2O + 2-dehydro-3-deoxy-D-gluconate ⇌ D-altronate  (intracellular)
   Genes: CFF8240_1064
   KEGG R01540